Lysine metabolism in Romboutsia nov ERR1022465
Subsystem of AGORA2 Romboutsia nov ERR1022465, a genome-scale metabolic model of Romboutsia nov ERR1022465, version 2.01. It holds 4 reactions and 4 genes.

- H2O + N6-Acetyl-LL-2,6-diaminoheptanedioate <-> LL-2,6-Diaminoheptanedioate + Acetate in the cytosol. N-acetyl-L,L-diaminopimelate deacetylase (EC 3.5.1.47), encoded by ERR1022465.contigs.RAST.CDS.1117 or ERR1022465.contigs.RAST.CDS.2274. MetaNetX MNXR6536.
- LL-2,6-Diaminoheptanedioate <-> meso-2,6-Diaminoheptanedioate in the cytosol. diaminopimelate epimerase (EC 5.1.1.7), encoded by ERR1022465.contigs.RAST.CDS.932. MetaNetX MNXR1432.
- L-2-Amino-6-oxopimelate -> H2O + H+ + 2,3,4,5-Tetrahydrodipicolinate in the cytosol. L-2-Amino-6-oxopimelate conversion to 2,3,4,5-Tetrahydrodipicolinate (spontaneous), no gene assigned. MetaNetX MNXR15641.
- H+ + L-lysine -> 1,5-Diaminopentane + CO2 in the cytosol. lysine decarboxylase (EC 4.1.1.18), encoded by ERR1022465.contigs.RAST.CDS.1239. MetaNetX MNXR3346.